['Lysine metabolism'] in an organism or community that the file does not name
Subsystem of Empty model structure (CompBtBs/COBRAxy), a genome-scale metabolic model of an organism or community that the file does not name. It holds 6 reactions and 8 genes.

reaction | equation | compartment | EC | gene rule | PMID
TransportLys | Hm [mitochondrium] + lysinec [cytosol] -> Hc [cytosol] + lysinem [mitochondrium] | several | - | SLC25A15 or SLC25A2 | -
Saccharopine dehydrogenase (NADP, L-lysine forming), mitochondrial | AKGm + Hm + lysinem + NADPHm -> H2Om + NADPm + saccharopinatem | mitochondrium | 1.5.1.8 | AASS | -
SACCRPOX | H2Om + NADm + saccharopinatem <-> allysinem + glutamatem + Hm + NADHm | mitochondrium | 1.5.1.9 | AASS | -
L-aminoadipate-semialdehyde dehydrogenase (NADH), mitochondrial | allysinem + H2Om + NADm -> 2aminoadipatem + 2 Hm + NADHm | mitochondrium | 1.2.1.31 | - | -
AADPTA | 2aminoadipatem + AKGm <-> 2oxoadipatem + glutamatem | mitochondrium | 2.6.1.39 | AADAT | -
OXOADPOR | 2oxoadipatem + CoAm + NADm -> CO2m + glutarylCoAm + NADHm | mitochondrium | 1.2.1.52, 1.2.4.2, 1.8.1.4 | DLD and OGDH and PDHX and DLST | -

Genes: SLC25A15, SLC25A2, AASS, AADAT, DLD, OGDH, PDHX, DLST